One subsystem of model_modified (SysBioChalmers/EnzymeConstrained_humanModels), a genome-scale metabolic model of Homo sapiens: 1830 reactions and 348 genes (part 3 of 10).

346. HMR_5800
   homoserine [extracellular] + Na+ [extracellular] + serine [cytosol] -> homoserine [cytosol] + Na+ [cytosol] + serine [extracellular]
   Genes: SLC7A6
   Evidence: PMID 14770309, 14770310

347. HMR_5645
   homoserine [cytosol] + Na+ [extracellular] + serine [extracellular] -> homoserine [extracellular] + Na+ [cytosol] + serine [cytosol]
   Genes: SLC7A6 or SLC7A5
   Evidence: PMID 14770309, 14770310

348. HMR_5801
   homoserine [extracellular] + methionine [cytosol] + Na+ [extracellular] -> homoserine [cytosol] + methionine [extracellular] + Na+ [cytosol]
   Genes: SLC7A6
   Evidence: PMID 14770309, 14770310

349. HMR_5660
   homoserine [cytosol] + methionine [extracellular] + Na+ [extracellular] -> homoserine [extracellular] + methionine [cytosol] + Na+ [cytosol]
   Genes: SLC7A6 or SLC7A5
   Evidence: PMID 14770309, 14770310

350. HMR_5802
   homoserine [extracellular] + Na+ [extracellular] + tryptophan [cytosol] -> homoserine [cytosol] + Na+ [cytosol] + tryptophan [extracellular]
   Genes: SLC7A6
   Evidence: PMID 14770309, 14770310

351. HMR_5675
   homoserine [cytosol] + Na+ [extracellular] + tryptophan [extracellular] -> homoserine [extracellular] + Na+ [cytosol] + tryptophan [cytosol]
   Genes: SLC7A6 or SLC7A5
   Evidence: PMID 14770309, 14770310

352. HMR_5803
   homoserine [extracellular] + Na+ [extracellular] + phenylalanine [cytosol] -> homoserine [cytosol] + Na+ [cytosol] + phenylalanine [extracellular]
   Genes: SLC7A6
   Evidence: PMID 14770309, 14770310

353. HMR_5690
   homoserine [cytosol] + Na+ [extracellular] + phenylalanine [extracellular] -> homoserine [extracellular] + Na+ [cytosol] + phenylalanine [cytosol]
   Genes: SLC7A6
   Evidence: PMID 14770309, 14770310

354. HMR_5804
   homoserine [extracellular] + Na+ [extracellular] + tyrosine [cytosol] -> homoserine [cytosol] + Na+ [cytosol] + tyrosine [extracellular]
   Genes: SLC7A6
   Evidence: PMID 14770309, 14770310

355. HMR_5705
   homoserine [cytosol] + Na+ [extracellular] + tyrosine [extracellular] -> homoserine [extracellular] + Na+ [cytosol] + tyrosine [cytosol]
   Genes: SLC7A6
   Evidence: PMID 14770309, 14770310

356. HMR_5806
   homoserine [extracellular] + leucine [cytosol] + Na+ [extracellular] -> homoserine [cytosol] + leucine [extracellular] + Na+ [cytosol]
   Genes: SLC7A6
   Evidence: PMID 14770309, 14770310

357. HMR_5735
   homoserine [cytosol] + leucine [extracellular] + Na+ [extracellular] -> homoserine [extracellular] + leucine [cytosol] + Na+ [cytosol]
   Genes: SLC7A6
   Evidence: PMID 14770309, 14770310

358. HMR_5807
   homoserine [extracellular] + Na+ [extracellular] + proline [cytosol] -> homoserine [cytosol] + Na+ [cytosol] + proline [extracellular]
   Genes: SLC7A6
   Evidence: PMID 14770309, 14770310

359. HMR_5750
   homoserine [cytosol] + Na+ [extracellular] + proline [extracellular] -> homoserine [extracellular] + Na+ [cytosol] + proline [cytosol]
   Genes: SLC7A6
   Evidence: PMID 14770309, 14770310

360. HMR_5809
   homoserine [extracellular] + Na+ [extracellular] + valine [cytosol] -> homoserine [cytosol] + Na+ [cytosol] + valine [extracellular]
   Genes: SLC7A6
   Evidence: PMID 14770309, 14770310

361. HMR_5780
   homoserine [cytosol] + Na+ [extracellular] + valine [extracellular] -> homoserine [extracellular] + Na+ [cytosol] + valine [cytosol]
   Genes: SLC7A6
   Evidence: PMID 14770309, 14770310

362. HMR_5810
   homoserine [extracellular] + Na+ [extracellular] + threonine [cytosol] -> homoserine [cytosol] + Na+ [cytosol] + threonine [extracellular]
   Genes: SLC7A6
   Evidence: PMID 14770309, 14770310

363. HMR_5795
   homoserine [cytosol] + Na+ [extracellular] + threonine [extracellular] -> homoserine [extracellular] + Na+ [cytosol] + threonine [cytosol]
   Genes: SLC7A6
   Evidence: PMID 14770309, 14770310

364. HMR_5811
   homoserine [extracellular] + isoleucine [cytosol] + Na+ [extracellular] -> homoserine [cytosol] + isoleucine [extracellular] + Na+ [cytosol]
   Genes: SLC7A6
   Evidence: PMID 14770309, 14770310

365. HMR_5902
   isoleucine [extracellular] + lysine [cytosol] + Na+ [extracellular] -> isoleucine [cytosol] + lysine [extracellular] + Na+ [cytosol]
   Genes: SLC7A6
   Evidence: PMID 14770309, 14770310

366. HMR_8917
   lysine [extracellular] + Na+ [extracellular] -> lysine [cytosol] + Na+ [cytosol]
   Genes: SLC22A5 or SLC6A14

367. HMR_5837
   glutamine [extracellular] + lysine [cytosol] + Na+ [extracellular] -> glutamine [cytosol] + lysine [extracellular] + Na+ [cytosol]
   Genes: SLC7A6
   Evidence: PMID 14770309, 14770310

368. HMR_9596
   chloride [extracellular] + lysine [extracellular] + 2 Na+ [extracellular] -> chloride [cytosol] + lysine [cytosol] + 2 Na+ [cytosol]
   Genes: SLC6A9 or SLC6A14

369. HMR_5842
   lysine [cytosol] + Na+ [extracellular] + serine [extracellular] -> lysine [extracellular] + Na+ [cytosol] + serine [cytosol]
   Genes: SLC7A6 or SLC7A7
   Evidence: PMID 14770309, 14770310

370. HMR_5501
   serine [cytosol] + tryptophan [extracellular] <-> serine [extracellular] + tryptophan [cytosol]
   Genes: SLC7A5
   Evidence: PMID 14770309, 14770310

371. HMR_5079
   serine [extracellular] -> serine [cytosol]
   Genes: SLC7A2 or SLC7A5 or SLC36A1 or SLC7A1 or SLC43A1 or SLC7A7 or SLC43A2
   Evidence: PMID 12930836, 16288981, 911815, 10049700, 10574970, 11389679, 11557028, 11564694, 12824232, 14574404

372. HMR_5502
   phenylalanine [cytosol] + serine [extracellular] <-> phenylalanine [extracellular] + serine [cytosol]
   Genes: SLC7A5
   Evidence: PMID 14770309, 14770310

373. HMR_5082
   phenylalanine [cytosol] <-> phenylalanine [extracellular]
   Genes: SLC7A2 or SLC7A5 or SLC36A1 or SLC7A1 or SLC43A1 or SLC7A7 or SLC43A2
   Evidence: PMID 12930836, 16288981, 911815, 10049700, 10574970, 11389679, 11557028, 11564694, 12824232, 14574404

374. HMR_5319
   Na+ [extracellular] + phenylalanine [extracellular] -> Na+ [cytosol] + phenylalanine [cytosol]
   Genes: SLC7A2 or SLC38A1 or SLC38A2 or SLC38A4 or SLC7A1 or SLC6A14

375. HMR_5523
   phenylalanine [cytosol] + tryptophan [extracellular] <-> phenylalanine [extracellular] + tryptophan [cytosol]
   Genes: SLC7A5
   Evidence: PMID 14770309, 14770310

376. HMR_5533
   phenylalanine [cytosol] + tyrosine [extracellular] <-> phenylalanine [extracellular] + tyrosine [cytosol]
   Genes: SLC7A5 or ABCA1
   Evidence: PMID 14770309, 14770310

377. HMR_5536
   phenylalanine [cytosol] + proline [extracellular] <-> phenylalanine [extracellular] + proline [cytosol]
   Genes: SLC7A5 or ABCA1
   Evidence: PMID 14770309, 14770310

378. HMR_5538
   phenylalanine [cytosol] + valine [extracellular] <-> phenylalanine [extracellular] + valine [cytosol]
   Genes: SLC7A5 or ABCA1
   Evidence: PMID 14770309, 14770310

379. HMR_5539
   phenylalanine [cytosol] + threonine [extracellular] <-> phenylalanine [extracellular] + threonine [cytosol]
   Genes: SLC7A5 or ABCA1
   Evidence: PMID 14770309, 14770310

380. HMR_5680
   Na+ [extracellular] + phenylalanine [extracellular] + serine [cytosol] -> Na+ [cytosol] + phenylalanine [cytosol] + serine [extracellular]
   Genes: SLC7A6
   Evidence: PMID 14770309, 14770310

381. HMR_5637
   Na+ [extracellular] + phenylalanine [cytosol] + serine [extracellular] -> Na+ [cytosol] + phenylalanine [extracellular] + serine [cytosol]
   Genes: SLC7A6 or SLC7A5
   Evidence: PMID 14770309, 14770310

382. HMR_5681
   methionine [cytosol] + Na+ [extracellular] + phenylalanine [extracellular] -> methionine [extracellular] + Na+ [cytosol] + phenylalanine [cytosol]
   Genes: SLC7A6
   Evidence: PMID 14770309, 14770310

383. HMR_5519
   methionine [cytosol] + valine [extracellular] <-> methionine [extracellular] + valine [cytosol]
   Genes: SLC7A5
   Evidence: PMID 14770309, 14770310

384. HMR_5520
   methionine [cytosol] + threonine [extracellular] <-> methionine [extracellular] + threonine [cytosol]
   Genes: SLC7A5
   Evidence: PMID 14770309, 14770310

385. HMR_5650
   methionine [extracellular] + Na+ [extracellular] + serine [cytosol] -> methionine [cytosol] + Na+ [cytosol] + serine [extracellular]
   Genes: SLC7A6 or SLC7A5
   Evidence: PMID 14770309, 14770310

386. HMR_5635
   methionine [cytosol] + Na+ [extracellular] + serine [extracellular] -> methionine [extracellular] + Na+ [cytosol] + serine [cytosol]
   Genes: SLC7A6 or SLC7A5
   Evidence: PMID 14770309, 14770310

387. HMR_5651
   methionine [extracellular] + Na+ [extracellular] + tryptophan [cytosol] -> methionine [cytosol] + Na+ [cytosol] + tryptophan [extracellular]
   Genes: SLC7A6 or SLC7A5
   Evidence: PMID 14770309, 14770310

388. HMR_5666
   methionine [cytosol] + Na+ [extracellular] + tryptophan [extracellular] -> methionine [extracellular] + Na+ [cytosol] + tryptophan [cytosol]
   Genes: SLC7A6 or SLC7A5
   Evidence: PMID 14770309, 14770310

389. HMR_5652
   methionine [extracellular] + Na+ [extracellular] + phenylalanine [cytosol] -> methionine [cytosol] + Na+ [cytosol] + phenylalanine [extracellular]
   Genes: SLC7A6 or SLC7A5
   Evidence: PMID 14770309, 14770310

390. HMR_5696
   methionine [cytosol] + Na+ [extracellular] + tyrosine [extracellular] -> methionine [extracellular] + Na+ [cytosol] + tyrosine [cytosol]
   Genes: SLC7A6
   Evidence: PMID 14770309, 14770310

391. HMR_5653
   methionine [extracellular] + Na+ [extracellular] + tyrosine [cytosol] -> methionine [cytosol] + Na+ [cytosol] + tyrosine [extracellular]
   Genes: SLC7A6 or SLC7A5
   Evidence: PMID 14770309, 14770310

392. HMR_5726
   leucine [extracellular] + methionine [cytosol] + Na+ [extracellular] -> leucine [cytosol] + methionine [extracellular] + Na+ [cytosol]
   Genes: SLC7A6
   Evidence: PMID 14770309, 14770310

393. HMR_5640
   leucine [cytosol] + Na+ [extracellular] + serine [extracellular] -> leucine [extracellular] + Na+ [cytosol] + serine [cytosol]
   Genes: SLC7A6 or SLC7A5
   Evidence: PMID 14770309, 14770310

394. HMR_5725
   leucine [extracellular] + Na+ [extracellular] + serine [cytosol] -> leucine [cytosol] + Na+ [cytosol] + serine [extracellular]
   Genes: SLC7A6
   Evidence: PMID 14770309, 14770310

395. HMR_5655
   leucine [cytosol] + methionine [extracellular] + Na+ [extracellular] -> leucine [extracellular] + methionine [cytosol] + Na+ [cytosol]
   Genes: SLC7A6 or SLC7A5
   Evidence: PMID 14770309, 14770310

396. HMR_5727
   leucine [extracellular] + Na+ [extracellular] + tryptophan [cytosol] -> leucine [cytosol] + Na+ [cytosol] + tryptophan [extracellular]
   Genes: SLC7A6
   Evidence: PMID 14770309, 14770310

397. HMR_5670
   leucine [cytosol] + Na+ [extracellular] + tryptophan [extracellular] -> leucine [extracellular] + Na+ [cytosol] + tryptophan [cytosol]
   Genes: SLC7A6 or SLC7A5
   Evidence: PMID 14770309, 14770310

398. HMR_5728
   leucine [extracellular] + Na+ [extracellular] + phenylalanine [cytosol] -> leucine [cytosol] + Na+ [cytosol] + phenylalanine [extracellular]
   Genes: SLC7A6
   Evidence: PMID 14770309, 14770310

399. HMR_5685
   leucine [cytosol] + Na+ [extracellular] + phenylalanine [extracellular] -> leucine [extracellular] + Na+ [cytosol] + phenylalanine [cytosol]
   Genes: SLC7A6
   Evidence: PMID 14770309, 14770310

400. HMR_5729
   leucine [extracellular] + Na+ [extracellular] + tyrosine [cytosol] -> leucine [cytosol] + Na+ [cytosol] + tyrosine [extracellular]
   Genes: SLC7A6
   Evidence: PMID 14770309, 14770310

401. HMR_5700
   leucine [cytosol] + Na+ [extracellular] + tyrosine [extracellular] -> leucine [extracellular] + Na+ [cytosol] + tyrosine [cytosol]
   Genes: SLC7A6
   Evidence: PMID 14770309, 14770310

402. HMR_5731
   leucine [extracellular] + Na+ [extracellular] + proline [cytosol] -> leucine [cytosol] + Na+ [cytosol] + proline [extracellular]
   Genes: SLC7A6
   Evidence: PMID 14770309, 14770310

403. HMR_5746
   leucine [cytosol] + Na+ [extracellular] + proline [extracellular] -> leucine [extracellular] + Na+ [cytosol] + proline [cytosol]
   Genes: SLC7A6
   Evidence: PMID 14770309, 14770310

404. HMR_5733
   leucine [extracellular] + Na+ [extracellular] + valine [cytosol] -> leucine [cytosol] + Na+ [cytosol] + valine [extracellular]
   Genes: SLC7A6
   Evidence: PMID 14770309, 14770310

405. HMR_5776
   leucine [cytosol] + Na+ [extracellular] + valine [extracellular] -> leucine [extracellular] + Na+ [cytosol] + valine [cytosol]
   Genes: SLC7A6
   Evidence: PMID 14770309, 14770310

406. HMR_5734
   leucine [extracellular] + Na+ [extracellular] + threonine [cytosol] -> leucine [cytosol] + Na+ [cytosol] + threonine [extracellular]
   Genes: SLC7A6
   Evidence: PMID 14770309, 14770310

407. HMR_5791
   leucine [cytosol] + Na+ [extracellular] + threonine [extracellular] -> leucine [extracellular] + Na+ [cytosol] + threonine [cytosol]
   Genes: SLC7A6
   Evidence: PMID 14770309, 14770310

408. HMR_5872
   leucine [extracellular] + lysine [cytosol] + Na+ [extracellular] -> leucine [cytosol] + lysine [extracellular] + Na+ [cytosol]
   Genes: SLC7A6
   Evidence: PMID 14770309, 14770310

409. Transport of 3, 4-Dihydroxy-L-Phenylalanine by Lat1 in Association with 4F2Hc, Across the Apical Surface of the Membranes
   L-dopa [extracellular] + leucine [cytosol] -> L-dopa [cytosol] + leucine [extracellular]
   Genes: SLC7A5 and SLC3A2
   Evidence: PMID 19035290, 12634921, 11901210

410. HMR_5873
   arginine [cytosol] + leucine [extracellular] + Na+ [extracellular] -> arginine [extracellular] + leucine [cytosol] + Na+ [cytosol]
   Genes: SLC7A6 or SLC7A7 or SLC3A2
   Evidence: PMID 14770309, 14770310

411. Hydrolysis of Leucylleucine, EC 3.4.13
   H2O + Leucylleucine <-> 2 leucine  (cytosol)
   Genes: LAP3
   Evidence: PMID 1908238, 1931152

412. Transport of L-Kynurenine, EC 5.1.3.1
   leucine [cytosol] + kynurenine [extracellular] <-> kynurenine [cytosol] + leucine [extracellular]
   Genes: SLC43A1

413. Transport of L-Kynurenine
   kynurenine [extracellular] <-> kynurenine [cytosol]
   Genes: SLC43A1 or SLC43A2

414. HMR_5874
   leucine [extracellular] + Na+ [extracellular] + ornithine [cytosol] -> leucine [cytosol] + Na+ [cytosol] + ornithine [extracellular]
   Genes: SLC7A6
   Evidence: PMID 14770309, 14770310

415. HMR_5875
   histidine [cytosol] + leucine [extracellular] + Na+ [extracellular] -> histidine [extracellular] + leucine [cytosol] + Na+ [cytosol]
   Genes: SLC7A6
   Evidence: PMID 14770309, 14770310

416. HMR_6384
   H+ [cytosol] + histidine [extracellular] + Na+ [extracellular] -> H+ [extracellular] + histidine [cytosol] + Na+ [cytosol]
   Genes: SLC38A5 or SLC38A2 or SLC6A14
   Evidence: PMID 12845534

417. HMR_5830
   glycine [extracellular] + histidine [cytosol] + Na+ [extracellular] -> glycine [cytosol] + histidine [extracellular] + Na+ [cytosol]
   Genes: SLC7A6
   Evidence: PMID 14770309, 14770310

418. HMR 9593
   chloride [extracellular] + histidine [extracellular] + 2 Na+ [extracellular] -> chloride [cytosol] + histidine [cytosol] + 2 Na+ [cytosol]
   Genes: SLC6A9 or SLC6A14

419. HMR_5835
   alanine [extracellular] + histidine [cytosol] + Na+ [extracellular] -> alanine [cytosol] + histidine [extracellular] + Na+ [cytosol]
   Genes: SLC7A6
   Evidence: PMID 14770309, 14770310

420. Transport of L-Histidine by Y+Lat1 Or Y+Lat2 Transporters
   arginine [cytosol] + histidine [extracellular] + Na+ [extracellular] -> arginine [extracellular] + histidine [cytosol] + Na+ [cytosol]
   Genes: (SLC7A6 and SLC3A2) or (SLC7A7 and SLC3A2)
   Evidence: PMID 11546643, 18195088

421. HMR_5840
   glutamine [extracellular] + histidine [cytosol] + Na+ [extracellular] -> glutamine [cytosol] + histidine [extracellular] + Na+ [cytosol]
   Genes: SLC7A6
   Evidence: PMID 14770309, 14770310

422. Transport of Histidine by Y+Lat1 Or Y+Lat2 with Symporter of H
   arginine [cytosol] + H+ [extracellular] + histidine [extracellular] -> arginine [extracellular] + H+ [cytosol] + histidine [cytosol]
   Genes: (SLC7A6 and SLC3A2) or (SLC7A7 and SLC3A2)
   Evidence: PMID 11546643, 18195088

423. HMR_5845
   histidine [cytosol] + Na+ [extracellular] + serine [extracellular] -> histidine [extracellular] + Na+ [cytosol] + serine [cytosol]
   Genes: SLC7A6
   Evidence: PMID 14770309, 14770310

424. HMR_5503
   serine [cytosol] + tyrosine [extracellular] <-> serine [extracellular] + tyrosine [cytosol]
   Genes: SLC7A5
   Evidence: PMID 14770309, 14770310

425. HMR_5508
   serine [cytosol] + valine [extracellular] <-> serine [extracellular] + valine [cytosol]
   Genes: SLC7A5
   Evidence: PMID 14770309, 14770310

426. HMR_5509
   serine [cytosol] + threonine [extracellular] <-> serine [extracellular] + threonine [cytosol]
   Genes: SLC7A5
   Evidence: PMID 14770309, 14770310

427. HMR_5636
   Na+ [extracellular] + serine [extracellular] + tryptophan [cytosol] -> Na+ [cytosol] + serine [cytosol] + tryptophan [extracellular]
   Genes: SLC7A6 or SLC7A5
   Evidence: PMID 14770309, 14770310

428. HMR_5665
   Na+ [extracellular] + serine [cytosol] + tryptophan [extracellular] -> Na+ [cytosol] + serine [extracellular] + tryptophan [cytosol]
   Genes: SLC7A6 or SLC7A5
   Evidence: PMID 14770309, 14770310

429. HMR_5638
   Na+ [extracellular] + serine [extracellular] + tyrosine [cytosol] -> Na+ [cytosol] + serine [cytosol] + tyrosine [extracellular]
   Genes: SLC7A6 or SLC7A5
   Evidence: PMID 14770309, 14770310

430. HMR_5695
   Na+ [extracellular] + serine [cytosol] + tyrosine [extracellular] -> Na+ [cytosol] + serine [extracellular] + tyrosine [cytosol]
   Genes: SLC7A6
   Evidence: PMID 14770309, 14770310

431. HMR_5641
   Na+ [extracellular] + proline [cytosol] + serine [extracellular] -> Na+ [cytosol] + proline [extracellular] + serine [cytosol]
   Genes: SLC7A6 or SLC7A5
   Evidence: PMID 14770309, 14770310

432. HMR_5527
   proline [cytosol] + tryptophan [extracellular] <-> proline [extracellular] + tryptophan [cytosol]
   Genes: SLC7A5 or ABCA1
   Evidence: PMID 14770309, 14770310

433. HMR_5544
   proline [cytosol] + tyrosine [extracellular] <-> proline [extracellular] + tyrosine [cytosol]
   Genes: SLC7A5
   Evidence: PMID 14770309, 14770310

434. HMR_5564
   proline [cytosol] + valine [extracellular] <-> proline [extracellular] + valine [cytosol]
   Genes: SLC7A5
   Evidence: PMID 14770309, 14770310

435. HMR_5565
   proline [cytosol] + threonine [extracellular] <-> proline [extracellular] + threonine [cytosol]
   Genes: SLC7A5
   Evidence: PMID 14770309, 14770310

436. HMR_5740
   Na+ [extracellular] + proline [extracellular] + serine [cytosol] -> Na+ [cytosol] + proline [cytosol] + serine [extracellular]
   Genes: SLC7A6
   Evidence: PMID 14770309, 14770310

437. HMR_5656
   methionine [extracellular] + Na+ [extracellular] + proline [cytosol] -> methionine [cytosol] + Na+ [cytosol] + proline [extracellular]
   Genes: SLC7A6 or SLC7A5
   Evidence: PMID 14770309, 14770310

438. HMR_5741
   methionine [cytosol] + Na+ [extracellular] + proline [extracellular] -> methionine [extracellular] + Na+ [cytosol] + proline [cytosol]
   Genes: SLC7A6
   Evidence: PMID 14770309, 14770310

439. HMR_5658
   methionine [extracellular] + Na+ [extracellular] + valine [cytosol] -> methionine [cytosol] + Na+ [cytosol] + valine [extracellular]
   Genes: SLC7A6 or SLC7A5
   Evidence: PMID 14770309, 14770310

440. HMR_5771
   methionine [cytosol] + Na+ [extracellular] + valine [extracellular] -> methionine [extracellular] + Na+ [cytosol] + valine [cytosol]
   Genes: SLC7A6
   Evidence: PMID 14770309, 14770310

441. HMR_5659
   methionine [extracellular] + Na+ [extracellular] + threonine [cytosol] -> methionine [cytosol] + Na+ [cytosol] + threonine [extracellular]
   Genes: SLC7A6 or SLC7A5
   Evidence: PMID 14770309, 14770310

442. HMR_5786
   methionine [cytosol] + Na+ [extracellular] + threonine [extracellular] -> methionine [extracellular] + Na+ [cytosol] + threonine [cytosol]
   Genes: SLC7A6
   Evidence: PMID 14770309, 14770310

443. HMR_5847
   lysine [cytosol] + methionine [extracellular] + Na+ [extracellular] -> lysine [extracellular] + methionine [cytosol] + Na+ [cytosol]
   Genes: SLC7A6
   Evidence: PMID 14770309, 14770310

444. HMR_5848
   arginine [cytosol] + methionine [extracellular] + Na+ [extracellular] -> arginine [extracellular] + methionine [cytosol] + Na+ [cytosol]
   Genes: SLC7A6
   Evidence: PMID 14770309, 14770310

445. HMR_5849
   methionine [extracellular] + Na+ [extracellular] + ornithine [cytosol] -> methionine [cytosol] + Na+ [cytosol] + ornithine [extracellular]
   Genes: SLC7A6
   Evidence: PMID 14770309, 14770310

446. HMR_5850
   histidine [cytosol] + methionine [extracellular] + Na+ [extracellular] -> histidine [extracellular] + methionine [cytosol] + Na+ [cytosol]
   Genes: SLC7A6
   Evidence: PMID 14770309, 14770310

447. HMR_5851
   citrulline [cytosol] + methionine [extracellular] + Na+ [extracellular] -> citrulline [extracellular] + methionine [cytosol] + Na+ [cytosol]
   Genes: SLC7A6
   Evidence: PMID 14770309, 14770310

448. HMR_9597
   chloride [extracellular] + methionine [extracellular] + 2 Na+ [extracellular] -> chloride [cytosol] + methionine [cytosol] + 2 Na+ [cytosol]
   Genes: SLC6A9 or SLC6A14

449. Transport of Methionine by Y+Lat1 Or Y+Lat2 with Symporter of H
   arginine [cytosol] + H+ [extracellular] + methionine [extracellular] -> arginine [extracellular] + H+ [cytosol] + methionine [cytosol]
   Genes: (SLC7A6 and SLC3A2) or (SLC7A7 and SLC3A2)
   Evidence: PMID 11546643, 18195088

450. HMR_5530
   threonine [cytosol] + tryptophan [extracellular] <-> threonine [extracellular] + tryptophan [cytosol]
   Genes: SLC7A5 or ABCA1
   Evidence: PMID 14770309, 14770310

451. HMR_5091
   threonine [extracellular] -> threonine [cytosol]
   Genes: SLC7A2 or SLC7A5 or SLC36A1 or SLC7A1 or SLC43A1 or SLC7A7 or SLC43A2
   Evidence: PMID 12930836, 16288981, 911815, 10049700, 10574970, 11389679, 11557028, 11564694, 12824232, 14574404

452. HMR_5547
   threonine [cytosol] + tyrosine [extracellular] <-> threonine [extracellular] + tyrosine [cytosol]
   Genes: SLC7A5
   Evidence: PMID 14770309, 14770310

453. HMR_5326
   Na+ [extracellular] + threonine [extracellular] -> Na+ [cytosol] + threonine [cytosol]
   Genes: SLC38A1 or SLC38A2 or SLC38A4 or SLC6A14
   Evidence: PMID 12845534, 10823827, 11452978, 15632147

454. HMR_5572
   threonine [cytosol] + valine [extracellular] <-> threonine [extracellular] + valine [cytosol]
   Genes: SLC7A5
   Evidence: PMID 14770309, 14770310

455. HMR_5785
   Na+ [extracellular] + serine [cytosol] + threonine [extracellular] -> Na+ [cytosol] + serine [extracellular] + threonine [cytosol]
   Genes: SLC7A6 or SLC1A5 or SLC1A4
   Evidence: PMID 14770309, 14770310

456. HMR_5643
   Na+ [extracellular] + serine [extracellular] + valine [cytosol] -> Na+ [cytosol] + serine [cytosol] + valine [extracellular]
   Genes: SLC7A6 or SLC7A5
   Evidence: PMID 14770309, 14770310

457. HMR_5770
   Na+ [extracellular] + serine [cytosol] + valine [extracellular] -> Na+ [cytosol] + serine [extracellular] + valine [cytosol]
   Genes: SLC7A6
   Evidence: PMID 14770309, 14770310

458. HMR_5644
   Na+ [extracellular] + serine [extracellular] + threonine [cytosol] -> Na+ [cytosol] + serine [cytosol] + threonine [extracellular]
   Genes: SLC7A6 or SLC1A5 or SLC1A4
   Evidence: PMID 14770309, 14770310

459. HMR_5787
   Na+ [extracellular] + threonine [extracellular] + tryptophan [cytosol] -> Na+ [cytosol] + threonine [cytosol] + tryptophan [extracellular]
   Genes: SLC7A6
   Evidence: PMID 14770309, 14770310

460. HMR_5674
   Na+ [extracellular] + threonine [cytosol] + tryptophan [extracellular] -> Na+ [cytosol] + threonine [extracellular] + tryptophan [cytosol]
   Genes: SLC7A6 or SLC7A5
   Evidence: PMID 14770309, 14770310

461. HMR_5788
   Na+ [extracellular] + phenylalanine [cytosol] + threonine [extracellular] -> Na+ [cytosol] + phenylalanine [extracellular] + threonine [cytosol]
   Genes: SLC7A6
   Evidence: PMID 14770309, 14770310

462. HMR_5682
   Na+ [extracellular] + phenylalanine [extracellular] + tryptophan [cytosol] -> Na+ [cytosol] + phenylalanine [cytosol] + tryptophan [extracellular]
   Genes: SLC7A6
   Evidence: PMID 14770309, 14770310

463. HMR_5667
   Na+ [extracellular] + phenylalanine [cytosol] + tryptophan [extracellular] -> Na+ [cytosol] + phenylalanine [extracellular] + tryptophan [cytosol]
   Genes: SLC7A6 or SLC7A5
   Evidence: PMID 14770309, 14770310

464. HMR_5683
   Na+ [extracellular] + phenylalanine [extracellular] + tyrosine [cytosol] -> Na+ [cytosol] + phenylalanine [cytosol] + tyrosine [extracellular]
   Genes: SLC7A6
   Evidence: PMID 14770309, 14770310

465. HMR_5698
   Na+ [extracellular] + phenylalanine [cytosol] + tyrosine [extracellular] -> Na+ [cytosol] + phenylalanine [extracellular] + tyrosine [cytosol]
   Genes: SLC7A6
   Evidence: PMID 14770309, 14770310

466. HMR_5686
   Na+ [extracellular] + phenylalanine [extracellular] + proline [cytosol] -> Na+ [cytosol] + phenylalanine [cytosol] + proline [extracellular]
   Genes: SLC7A6
   Evidence: PMID 14770309, 14770310

467. HMR_5743
   Na+ [extracellular] + phenylalanine [cytosol] + proline [extracellular] -> Na+ [cytosol] + phenylalanine [extracellular] + proline [cytosol]
   Genes: SLC7A6
   Evidence: PMID 14770309, 14770310

468. HMR_5688
   Na+ [extracellular] + phenylalanine [extracellular] + valine [cytosol] -> Na+ [cytosol] + phenylalanine [cytosol] + valine [extracellular]
   Genes: SLC7A6
   Evidence: PMID 14770309, 14770310

469. HMR_5773
   Na+ [extracellular] + phenylalanine [cytosol] + valine [extracellular] -> Na+ [cytosol] + phenylalanine [extracellular] + valine [cytosol]
   Genes: SLC7A6
   Evidence: PMID 14770309, 14770310

470. HMR_5689
   Na+ [extracellular] + phenylalanine [extracellular] + threonine [cytosol] -> Na+ [cytosol] + phenylalanine [cytosol] + threonine [extracellular]
   Genes: SLC7A6
   Evidence: PMID 14770309, 14770310

471. HMR_5789
   Na+ [extracellular] + threonine [extracellular] + tyrosine [cytosol] -> Na+ [cytosol] + threonine [cytosol] + tyrosine [extracellular]
   Genes: SLC7A6
   Evidence: PMID 14770309, 14770310

472. HMR_5704
   Na+ [extracellular] + threonine [cytosol] + tyrosine [extracellular] -> Na+ [cytosol] + threonine [extracellular] + tyrosine [cytosol]
   Genes: SLC7A6
   Evidence: PMID 14770309, 14770310

473. HMR_5792
   Na+ [extracellular] + proline [cytosol] + threonine [extracellular] -> Na+ [cytosol] + proline [extracellular] + threonine [cytosol]
   Genes: SLC7A6
   Evidence: PMID 14770309, 14770310

474. HMR_5742
   Na+ [extracellular] + proline [extracellular] + tryptophan [cytosol] -> Na+ [cytosol] + proline [cytosol] + tryptophan [extracellular]
   Genes: SLC7A6
   Evidence: PMID 14770309, 14770310

475. HMR_5671
   Na+ [extracellular] + proline [cytosol] + tryptophan [extracellular] -> Na+ [cytosol] + proline [extracellular] + tryptophan [cytosol]
   Genes: SLC7A6 or SLC7A5
   Evidence: PMID 14770309, 14770310

476. HMR_5744
   Na+ [extracellular] + proline [extracellular] + tyrosine [cytosol] -> Na+ [cytosol] + proline [cytosol] + tyrosine [extracellular]
   Genes: SLC7A6
   Evidence: PMID 14770309, 14770310

477. HMR_5701
   Na+ [extracellular] + proline [cytosol] + tyrosine [extracellular] -> Na+ [cytosol] + proline [extracellular] + tyrosine [cytosol]
   Genes: SLC7A6
   Evidence: PMID 14770309, 14770310

478. HMR_5748
   Na+ [extracellular] + proline [extracellular] + valine [cytosol] -> Na+ [cytosol] + proline [cytosol] + valine [extracellular]
   Genes: SLC7A6
   Evidence: PMID 14770309, 14770310

479. HMR_5777
   Na+ [extracellular] + proline [cytosol] + valine [extracellular] -> Na+ [cytosol] + proline [extracellular] + valine [cytosol]
   Genes: SLC7A6
   Evidence: PMID 14770309, 14770310

480. HMR_5749
   Na+ [extracellular] + proline [extracellular] + threonine [cytosol] -> Na+ [cytosol] + proline [cytosol] + threonine [extracellular]
   Genes: SLC7A6
   Evidence: PMID 14770309, 14770310

481. Transport of L-Proline   via Proton Symport, Reversible, Lysosomal, EC 1.14.11.2
   H+ [lysosome] + proline [lysosome] <-> H+ [cytosol] + proline [cytosol]
   Genes: SLC36A1
   Evidence: PMID 11390972, 11959859

482. Aspartate Intake by System Asct-1 Transporter
   aspartate [extracellular] + Na+ [extracellular] + proline [cytosol] -> aspartate [cytosol] + Na+ [cytosol] + proline [extracellular]
   Genes: SLC1A4
   Evidence: PMID 14502423, 11824937

483. HMR_3863
   3-sulfinoalanine [cytosol] + aspartate [mitochondria] <-> 3-sulfinoalanine [mitochondria] + aspartate [cytosol]
   Genes: SLC25A13 or SLC25A12

484. HMR 3864
   3-sulfinoalanine [mitochondria] + glutamate [cytosol] + H+ [inner mitochondria] -> 3-sulfinoalanine [cytosol] + glutamate [mitochondria] + H+ [mitochondria]
   Genes: SLC25A13 or SLC25A12

485. HMR_5877
   lysine [cytosol] + Na+ [extracellular] + proline [extracellular] -> lysine [extracellular] + Na+ [cytosol] + proline [cytosol]
   Genes: SLC7A6
   Evidence: PMID 14770309, 14770310

486. Glutamate Intake by System Asct-1 Transporter
   glutamate [extracellular] + Na+ [extracellular] + proline [cytosol] -> glutamate [cytosol] + Na+ [cytosol] + proline [extracellular]
   Genes: SLC1A4
   Evidence: PMID 14502423, 11824937

487. HMR_4931
   cystine [extracellular] + glutamate [cytosol] -> cystine [cytosol] + glutamate [extracellular]
   Genes: SLC7A11 and SLC3A2
   Evidence: PMID 14770309, 14770310

488. HMR_4932
   glutamate [extracellular] + H+ [extracellular] + K+ [cytosol] + 3 Na+ [extracellular] -> glutamate [cytosol] + H+ [cytosol] + K+ [extracellular] + 3 Na+ [cytosol]
   Genes: SLC1A3 or SLC1A1
   Evidence: PMID 14530974

489. HMR_3825
   aspartate [mitochondria] + glutamate [cytosol] + H+ [inner mitochondria] -> aspartate [cytosol] + glutamate [mitochondria] + H+ [mitochondria]
   Genes: SLC25A13 or SLC25A12
   Evidence: PMID 14598172, 18406340

490. HMR_5122
   glutamate [cytosol] + H+ [cytosol] -> glutamate [mitochondria] + H+ [mitochondria]
   Genes: SLC25A22
   Evidence: PMID 14598172, 8132483

491. HMR_5330
   glutamate [extracellular] + Na+ [extracellular] -> glutamate [cytosol] + Na+ [cytosol]
   Genes: SLC1A3 or SLC1A1 or SLC25A20
   Evidence: PMID 10823827

492. HMR_5878
   arginine [cytosol] + Na+ [extracellular] + proline [extracellular] -> arginine [extracellular] + Na+ [cytosol] + proline [cytosol]
   Genes: SLC7A6
   Evidence: PMID 14770309, 14770310

493. HMR_5879
   Na+ [extracellular] + ornithine [cytosol] + proline [extracellular] -> Na+ [cytosol] + ornithine [extracellular] + proline [cytosol]
   Genes: SLC7A6
   Evidence: PMID 14770309, 14770310

494. HMR_5880
   histidine [cytosol] + Na+ [extracellular] + proline [extracellular] -> histidine [extracellular] + Na+ [cytosol] + proline [cytosol]
   Genes: SLC7A6
   Evidence: PMID 14770309, 14770310

495. HMR_5881
   citrulline [cytosol] + Na+ [extracellular] + proline [extracellular] -> citrulline [extracellular] + Na+ [cytosol] + proline [cytosol]
   Genes: SLC7A6
   Evidence: PMID 14770309, 14770310

496. HMR_6373
   H+ [extracellular] + proline [extracellular] -> H+ [cytosol] + proline [cytosol]
   Genes: SLC36A1 or SLC36A4
   Evidence: PMID 12748860

497. HMR_5794
   Na+ [extracellular] + threonine [extracellular] + valine [cytosol] -> Na+ [cytosol] + threonine [cytosol] + valine [extracellular]
   Genes: SLC7A6
   Evidence: PMID 14770309, 14770310

498. HMR_5779
   Na+ [extracellular] + threonine [cytosol] + valine [extracellular] -> Na+ [cytosol] + threonine [extracellular] + valine [cytosol]
   Genes: SLC7A6
   Evidence: PMID 14770309, 14770310

499. HMR_5892
   lysine [cytosol] + Na+ [extracellular] + threonine [extracellular] -> lysine [extracellular] + Na+ [cytosol] + threonine [cytosol]
   Genes: SLC7A6
   Evidence: PMID 14770309, 14770310

500. HMR_5893
   arginine [cytosol] + Na+ [extracellular] + threonine [extracellular] -> arginine [extracellular] + Na+ [cytosol] + threonine [cytosol]
   Genes: SLC7A6
   Evidence: PMID 14770309, 14770310

501. HMR_5894
   Na+ [extracellular] + ornithine [cytosol] + threonine [extracellular] -> Na+ [cytosol] + ornithine [extracellular] + threonine [cytosol]
   Genes: SLC7A6
   Evidence: PMID 14770309, 14770310

502. HMR_5895
   histidine [cytosol] + Na+ [extracellular] + threonine [extracellular] -> histidine [extracellular] + Na+ [cytosol] + threonine [cytosol]
   Genes: SLC7A6
   Evidence: PMID 14770309, 14770310

503. HMR_5896
   citrulline [cytosol] + Na+ [extracellular] + threonine [extracellular] -> citrulline [extracellular] + Na+ [cytosol] + threonine [cytosol]
   Genes: SLC7A6
   Evidence: PMID 14770309, 14770310

504. HMR_5089
   valine [cytosol] <-> valine [extracellular]
   Genes: SLC7A2 or SLC7A5 or SLC36A1 or SLC7A1 or SLC43A1 or SLC7A7 or SLC43A2
   Evidence: PMID 12930836, 16288981, 911815, 10049700, 10574970, 11389679, 11557028, 11564694, 12824232, 14574404

505. HMR_5529
   tryptophan [cytosol] + valine [extracellular] <-> tryptophan [extracellular] + valine [cytosol]
   Genes: SLC7A5 or ABCA1
   Evidence: PMID 14770309, 14770310

506. HMR_5080
   tryptophan [cytosol] <-> tryptophan [extracellular]
   Genes: SLC7A2 or SLC7A5 or SLC36A1 or SLC7A1 or SLC43A1 or SLC7A7 or SLC43A2
   Evidence: PMID 12930836, 16288981, 911815, 10049700, 10574970, 11389679, 11557028, 11564694, 12824232, 14574404

507. HMR_5524
   tryptophan [cytosol] + tyrosine [extracellular] <-> tryptophan [extracellular] + tyrosine [cytosol]
   Genes: SLC7A5
   Evidence: PMID 14770309, 14770310

508. HMR_5668
   Na+ [extracellular] + tryptophan [extracellular] + tyrosine [cytosol] -> Na+ [cytosol] + tryptophan [cytosol] + tyrosine [extracellular]
   Genes: SLC7A6 or SLC7A5
   Evidence: PMID 14770309, 14770310

509. HMR_5697
   Na+ [extracellular] + tryptophan [cytosol] + tyrosine [extracellular] -> Na+ [cytosol] + tryptophan [extracellular] + tyrosine [cytosol]
   Genes: SLC7A6
   Evidence: PMID 14770309, 14770310

510. HMR_5673
   Na+ [extracellular] + tryptophan [extracellular] + valine [cytosol] -> Na+ [cytosol] + tryptophan [cytosol] + valine [extracellular]
   Genes: SLC7A6 or SLC7A5
   Evidence: PMID 14770309, 14770310

511. HMR_5772
   Na+ [extracellular] + tryptophan [cytosol] + valine [extracellular] -> Na+ [cytosol] + tryptophan [extracellular] + valine [cytosol]
   Genes: SLC7A6
   Evidence: PMID 14770309, 14770310

512. HMR_5852
   lysine [cytosol] + Na+ [extracellular] + tryptophan [extracellular] -> lysine [extracellular] + Na+ [cytosol] + tryptophan [cytosol]
   Genes: SLC7A6
   Evidence: PMID 14770309, 14770310

513. Transport of 3-Hydroxy-L-Kynurenine
   tryptophan [cytosol] + 3-hydroxy-L-kynurenine [extracellular] <-> 3-hydroxy-L-kynurenine [cytosol] + tryptophan [extracellular]
   Genes: SLC7A5

514. HMR_5853
   arginine [cytosol] + Na+ [extracellular] + tryptophan [extracellular] -> arginine [extracellular] + Na+ [cytosol] + tryptophan [cytosol]
   Genes: SLC7A6
   Evidence: PMID 14770309, 14770310

Subsystem: Transport reactions